One subsystem of Path2Models BMID000000141236, a genome-scale metabolic model of Streptococcus pyogenes serotype M5 (strain Manfredo): 2 reactions and 2 genes.
The model assigns no subsystems; reactions are grouped by the KEGG pathway of their KEGG reaction, so a group may be only a fragment of its pathway. Arrows are two-way because the pipeline did not curate directions.

reaction | equation | compartment | EC | gene rule | PMID
acetaldehyde:NAD+ oxidoreductase (CoA-acetylating) | H(+) + NADH(2-) + acetyl-CoA(4-) <-> CoA + acetaldehyde + NAD(+) | intracellular | 1.2.1.10 | SpyM50039 | -
2-Hydroxy-5-methyl-cis,cis-muconate 2-Oxo-5-methyl-cis-muconate isomerase | 2-Hydroxy-5-methyl-cis,cis-muconate <-> 5-methyl-2-oxo-3-hexene-1,6-dioate | intracellular | 5.3.2.- | SpyM50929 | -

Genes: SpyM50039, SpyM50929

Subsystem: Xylene degradation